gmx (ericamanga/SoybeanSeedModel): Reactions with no subsystem (part 1 of 15)
Organism: an organism or community that the file does not name
2619 reactions and 6079 genes.

- NAD + (+)-borneol -> H+ + NADH + (+)-camphor in the cytosol. +-BORNEOL-DEHYDROGENASE-RXN, encoded by GLYMA.12G092600 or GLYMA.12G092900 or GLYMA.11G180800 or GLYMA.03G113200 or GLYMA.15G211300 or GLYMA.12G092800.
- (+)-neomenthol + NADP+ -> H+ + NADPH + (-)-menthone in the cytosol. +-NEOMENTHOL-DEHYDROGENASE-RXN, encoded by GLYMA.18G236500 or GLYMA.04G202700 or GLYMA.02G138300 or GLYMA.07G074600 or GLYMA.09G262500 or GLYMA.07G073900 or GLYMA.05G199500 or GLYMA.07G073800 or GLYMA.06G162800 or GLYMA.09G262600 or GLYMA.03G014300 or GLYMA.07G074100 or GLYMA.09G262800 or GLYMA.19G070300 or GLYMA.18G229700 or GLYMA.18G229400 or GLYMA.03G014500 or GLYMA.07G206900 or GLYMA.08G007000 or GLYMA.03G014400 or GLYMA.07G074400.
- NADP+ + (-)-menthone -> H+ + NADPH + (+)-pulegone in the cytosol. RXN-5163, encoded by GLYMA.08G235500 or GLYMA.20G101300 or GLYMA.07G211500.
- NADP+ + (-)-menthol -> H+ + NADPH + (-)-menthone in the cytosol. --MENTHOL-DEHYDROGENASE-RXN, encoded by GLYMA.07G074400 or GLYMA.07G073800 or GLYMA.03G014300 or GLYMA.09G262600 or GLYMA.18G229400 or GLYMA.07G073900 or GLYMA.09G262500 or GLYMA.18G229700 or GLYMA.03G014400 or GLYMA.07G206900 or GLYMA.07G074600 or GLYMA.02G138300 or GLYMA.07G074100 or GLYMA.19G070300 or GLYMA.03G014500 or GLYMA.09G262800 or GLYMA.18G236500.
- NADP+ + 5-alpha;-androstan-3beta;,17beta;-diol -> H+ + NADPH + 5-alpha;-dihydrotestosterone in the cytosol. 1.1.1.210-RXN, encoded by GLYMA.03G066800 or GLYMA.09G229500 or GLYMA.12G006800 or GLYMA.03G066600 or GLYMA.01G102500 or GLYMA.01G102900 or GLYMA.03G070100 or GLYMA.01G102600 or GLYMA.18G187600 or GLYMA.07G137200 or GLYMA.03G066700 or GLYMA.18G187900.
- NADP+ + salutaridinol -> H+ + NADPH + salutaridine in the cytosol. 1.1.1.248-RXN, encoded by GLYMA.13G006000.
- NAD + 2-(R)-hydroxypropyl-CoM -> H+ + NADH + 2-oxopropyl-CoM in the cytosol. 1.1.1.268-RXN, encoded by GLYMA.12G092800.
- NAD + testosterone -> H+ + NADH + androst-4-ene-3,17-dione in the cytosol. 1.1.1.51-RXN, encoded by GLYMA.03G222600 or GLYMA.19G219800 or GLYMA.03G222700.
- oxygen + D-arabinono-1,4-lactone -> hydrogen peroxide + dehydro-D-arabinono-1,4-lactone in the cytosol. 1.1.3.37-RXN, encoded by GLYMA.19G259400 or GLYMA.16G020100 or GLYMA.17G195100 or GLYMA.16G020000 or GLYMA.07G050900 or GLYMA.19G259300 or GLYMA.16G019900 or GLYMA.03G260600.
- 2 H+ + 2 NADPH + 2 oxygen + L-Isoleucine -> 2 NADP+ + CO2 + (E)-2-methylbutanal oxime + 3 H2O in the cytosol. 1.14.13.117-RXN, encoded by GLYMA.20G065100 or GLYMA.18G052200 or GLYMA.13G051600 or GLYMA.11G197400 or GLYMA.11G197800 or GLYMA.20G065000 or GLYMA.11G197300.
- 2 H+ + 2 NADPH + 2 oxygen + L-Valine -> 2 NADP+ + CO2 + 3 H2O + (E)-2-methylpropanal-oxime in the cytosol. 1.14.13.118-RXN, encoded by GLYMA.20G065100 or GLYMA.18G052200 or GLYMA.13G051600 or GLYMA.11G197400 or GLYMA.11G197800 or GLYMA.20G065000 or GLYMA.11G197300.
- (E)-2-methylpropanal-oxime <-> (Z)-2-methylpropanal-oxime in the cytosol. 2-methylpropanal-oxime cis-trans isomerase, encoded by GLYMA.20G065100 or GLYMA.18G052200 or GLYMA.13G051600 or GLYMA.11G197400 or GLYMA.11G197800 or GLYMA.20G065000 or GLYMA.11G197300.
- (Z)-2-methylpropanal-oxime -> H2O + 2-methylpropionitrile in the cytosol. RXN-5081, no gene assigned.
- H+ + NADPH + oxygen + 2-methylpropionitrile -> NADP+ + H2O + acetone cyanohydrin in the cytosol. RXN-5082, no gene assigned.
- UDP-alpha;-D-glucose + acetone cyanohydrin -> H+ + UDP + linamarin in the cytosol. LINAMARIN-SYNTHASE-RXN, no gene assigned.
- H+ + NADPH + oxygen + 4,4-dimethyl-5alpha;-cholest-7-en-3beta;-ol -> NADP+ + H2O + 4beta;-hydroxymethyl-4alpha;-methyl-5alpha;-cholest-7-en-3beta;-ol in the cytosol. methylsterol monooxygenase, encoded by GLYMA.02G030900 or GLYMA.01G035200 or GLYMA.01G035100 or GLYMA.09G269200 or GLYMA.05G053300 or GLYMA.05G069500 or GLYMA.17G135800.
- H+ + NADPH + oxygen + 4beta;-hydroxymethyl-4alpha;-methyl-5alpha;-cholest-7-en-3beta;-ol -> NADP+ + 2 H2O + 3beta;-hydroxy-4beta;-methyl-5alpha;-cholest-7-ene-4alpha;-carbaldehyde in the cytosol. methylsterol monooxygenase, encoded by GLYMA.02G030900 or GLYMA.01G035200 or GLYMA.01G035100 or GLYMA.09G269200 or GLYMA.05G053300 or GLYMA.05G069500 or GLYMA.17G135800.
- NADPH + oxygen + 3beta;-hydroxy-4beta;-methyl-5alpha;-cholest-7-ene-4alpha;-carbaldehyde -> NADP+ + 3beta-hydroxy-4beta-methyl-5alpha-cholest-7-ene-4alpha-carboxylate + H2O in the cytosol. methylsterol monooxygenase, encoded by GLYMA.02G030900 or GLYMA.01G035200 or GLYMA.01G035100 or GLYMA.09G269200 or GLYMA.05G053300 or GLYMA.05G069500 or GLYMA.17G135800.
- NADP+ + 3beta-hydroxy-4beta-methyl-5alpha-cholest-7-ene-4alpha-carboxylate -> NADPH + 4-ALPHA-METHYL-5-ALPHA-CHOLEST-7-EN-3-ON_c + CO2 in the cytosol. 1.1.1.170-RXN, encoded by GLYMA.07G107800 or GLYMA.06G058200 or GLYMA.03G002500 or GLYMA.07G143400 or GLYMA.12G159100 or GLYMA.14G223900 or GLYMA.17G262100.
- NAD + 3beta-hydroxy-4beta-methyl-5alpha-cholest-7-ene-4alpha-carboxylate -> NADH + 4-ALPHA-METHYL-5-ALPHA-CHOLEST-7-EN-3-ON_c + CO2 in the cytosol. 1.1.1.170-RXN, encoded by GLYMA.07G107800 or GLYMA.06G058200 or GLYMA.03G002500 or GLYMA.07G143400 or GLYMA.12G159100 or GLYMA.14G223900 or GLYMA.17G262100.
- NADH + oxygen + 3beta;-hydroxy-4beta;-methyl-5alpha;-cholest-7-ene-4alpha;-carbaldehyde -> NAD + 3beta-hydroxy-4beta-methyl-5alpha-cholest-7-ene-4alpha-carboxylate + H2O in the cytosol. methylsterol monooxygenase, encoded by GLYMA.02G030900 or GLYMA.01G035200 or GLYMA.01G035100 or GLYMA.09G269200 or GLYMA.05G053300 or GLYMA.05G069500 or GLYMA.17G135800.
- H+ + NADH + oxygen + 4beta;-hydroxymethyl-4alpha;-methyl-5alpha;-cholest-7-en-3beta;-ol -> NAD + 2 H2O + 3beta;-hydroxy-4beta;-methyl-5alpha;-cholest-7-ene-4alpha;-carbaldehyde in the cytosol. methylsterol monooxygenase, encoded by GLYMA.02G030900 or GLYMA.01G035200 or GLYMA.01G035100 or GLYMA.09G269200 or GLYMA.05G053300 or GLYMA.05G069500 or GLYMA.17G135800.
- H+ + NADH + oxygen + 4,4-dimethyl-5alpha;-cholest-7-en-3beta;-ol -> NAD + H2O + 4beta;-hydroxymethyl-4alpha;-methyl-5alpha;-cholest-7-en-3beta;-ol in the cytosol. methylsterol monooxygenase, encoded by GLYMA.02G030900 or GLYMA.01G035200 or GLYMA.01G035100 or GLYMA.09G269200 or GLYMA.05G053300 or GLYMA.05G069500 or GLYMA.17G135800.
- H+ + NADPH + oxygen + tabersonine -> NADP+ + H2O + 16-hydroxytabersonine in the cytosol. 1.14.13.73-RXN, encoded by GLYMA.14G015000 or GLYMA.05G152600.
- H+ + NADPH + oxygen + taxa-4(20),11-dien-5alpha;-ol -> NADP+ + H2O + taxa-4(20),11-dien-5alpha;,13alpha;-diol in the cytosol. 1.14.13.77-RXN, encoded by GLYMA.14G027600 or GLYMA.09G144300.
- H+ + NADPH + oxygen + N,N-dimethylaniline -> NADP+ + H2O + N,N-dimethylaniline-N-oxide in the cytosol. 1.14.13.8-RXN, encoded by GLYMA.09G093800 or GLYMA.17G046600 or GLYMA.13G113100 or GLYMA.15G181900 or GLYMA.15G201100 or GLYMA.15G200600 or GLYMA.09G094000 or GLYMA.05G023600 or GLYMA.06G198100 or GLYMA.15G200700.
- H+ + NADPH + oxygen + lathosterol -> NADP+ + 2 H2O + 7-dehydrocholesterol in the cytosol. 1.14.21.6-RXN, encoded by GLYMA.19G050500 or GLYMA.13G044800.
- H+ + NADH + oxygen + lathosterol -> NAD + 2 H2O + 7-dehydrocholesterol in the cytosol. 1.14.21.6-RXN, encoded by GLYMA.19G050500 or GLYMA.13G044800.
- NAD+ + Formate -> NADH + CO2 in the mitochondrion. 1.2.1.2-RXN, encoded by GLYMA.13G168700 or GLYMA.19G009000 or GLYMA.19G009100.
- Formate + NAD+ -> NADH + CARBON-DIOXIDE_p in the plastid. 1.2.1.2-RXN, encoded by GLYMA.13G168700 or GLYMA.19G009000 or GLYMA.19G009100.
- CARBON-DIOXIDE_p + 5-amino-1-(5-phospho-beta;-D-ribosyl)imidazole -> 2 H+ + 5-amino-1-(5-phospho-D-ribosyl)imidazole-4-carboxylate in the plastid. AIRCARBOXY-RXN, encoded by GLYMA.10G163700 or GLYMA.20G226300.
- ATP + L-ASPARTATE_p + 5-amino-1-(5-phospho-D-ribosyl)imidazole-4-carboxylate -> H+ + phosphate + ADP + 5'-phosphoribosyl-4-(N-succinocarboxamide)-5-aminoimidazole in the plastid. SAICARSYN-RXN, encoded by GLYMA.14G178900 or GLYMA.02G211300.
- 5'-phosphoribosyl-4-(N-succinocarboxamide)-5-aminoimidazole -> Fumarate + 5-amino-1-(5-phospho-D-ribosyl)imidazole-4-carboxamide in the plastid. AICARSYN-RXN, encoded by GLYMA.10G247800 or GLYMA.14G062500 or GLYMA.02G254000.
- 10-FORMYL-THF_p + 5-amino-1-(5-phospho-D-ribosyl)imidazole-4-carboxamide -> Tetrahydrofolate + 5-formamido-1-(5-phospho-D-ribosyl)-imidazole-4-carboxamide in the plastid. AICARTRANSFORM-RXN, encoded by GLYMA.04G133100 or GLYMA.11G158400.
- 5-formamido-1-(5-phospho-D-ribosyl)-imidazole-4-carboxamide -> H2O + IMP in the plastid. IMPCYCLOHYDROLASE-RXN, encoded by GLYMA.04G133100 or GLYMA.11G158400.
- IMP + GTP + L-ASPARTATE_p -> 2 H+ + phosphate + GDP + adenylo-succinate in the plastid. ADENYLOSUCCINATE-SYNTHASE-RXN, encoded by GLYMA.03G139200 or GLYMA.19G142400 or GLYMA.18G123900.
- adenylo-succinate -> AMP + Fumarate in the plastid. AMPSYN-RXN, encoded by GLYMA.10G247800 or GLYMA.14G062500 or GLYMA.02G254000.
- Tetrahydrofolate + L-Serine <-> H2O + Glycine + METHYLENE-THF_p in the plastid. GLYOHMETRANS_RXN_p, encoded by GLYMA.03G112900 or GLYMA.13G084900 or GLYMA.13G077700 or GLYMA.16G108100 or GLYMA.06G107800 or GLYMA.15G090000 or GLYMA.09G202000 or GLYMA.08G274400 or GLYMA.12G170300 or GLYMA.08G108900 or GLYMA.05G152100 or GLYMA.12G159200 or GLYMA.02G217100 or GLYMA.13G222300 or GLYMA.04G254300 or GLYMA.18G150000 or GLYMA.08G187800 or GLYMA.15G089900 or GLYMA.14G184500.
- ATP + Glycine + L-GAMMA-GLUTAMYLCYSTEINE_p -> H+ + phosphate + glutathione + ADP in the plastid. GLUTATHIONE-SYN-RXN, encoded by GLYMA.19G237900 or GLYMA.19G237800 or GLYMA.19G237700 or GLYMA.03G240600.
- adenosine 5'-phosphosulfate + 2 glutathione -> 2 H+ + sulfite + AMP + glutathione disulfide in the plastid. 5prime;-adenylylsulfate reductase (also used for EC 1.8.99.2), no gene assigned.
- glutathione disulfide + hydrogen sulfide -> glutathione + S-sulfanylglutathione in the plastid. RXN-15348, no gene assigned.
- 2 glutathione + L-dehydro-ascorbate -> H+ + glutathione disulfide + L-ascorbate in the plastid. 1.8.5.1-RXN, encoded by GLYMA.18G040100 or GLYMA.11G216400 or GLYMA.20G240300 or GLYMA.14G096700 or GLYMA.09G280900 or GLYMA.06G052600 or GLYMA.15G010700 or GLYMA.04G051900 or GLYMA.02G263800 or GLYMA.08G209900 or GLYMA.17G227700 or GLYMA.14G057300 or GLYMA.13G363100 or GLYMA.07G032600 or GLYMA.03G056300 or GLYMA.10G291100.
- H+ + L-ascorbate + hydrogen peroxide -> L-dehydro-ascorbate + 2 H2O in the plastid. Ascorbic acid peroxidase, encoded by GLYMA.U021900 or GLYMA.12G073100.
- 2 H+ + 2 L-ascorbate + hydrogen peroxide -> 2 H2O + 2 monodehydroascorbate radical in the plastid. L-ascorbate peroxidase, encoded by GLYMA.02G209000 or GLYMA.19G103900 or GLYMA.15G180400 or GLYMA.01G162400 or GLYMA.14G177200 or GLYMA.12G073100 or GLYMA.12G032300 or GLYMA.10G072600 or GLYMA.04G248300 or GLYMA.01G164600 or GLYMA.11G107200 or GLYMA.01G164700 or GLYMA.06G114400 or GLYMA.11G078400 or GLYMA.19G051400 or GLYMA.U021900 or GLYMA.11G080900 or GLYMA.06G068200.
- 2 monodehydroascorbate radical -> H+ + L-dehydro-ascorbate + L-ascorbate in the plastid. L-ascorbate peroxidase, no gene assigned.
- H+ + L-ascorbate + violaxanthin -> L-dehydro-ascorbate + H2O + antheraxanthin in the plastid. violaxanthin de-epoxidase, encoded by GLYMA.05G184900 or GLYMA.08G142900 or GLYMA.03G253500 or GLYMA.19G251000.
- H+ + L-ascorbate + antheraxanthin -> L-dehydro-ascorbate + H2O + zeaxanthin in the plastid. violaxanthin de-epoxidase, encoded by GLYMA.05G184900 or GLYMA.08G142900 or GLYMA.03G253500 or GLYMA.19G251000.
- 6 a reduced ferredoxin + 8 H+ + sulfite -> 6 an oxidized ferredoxin + 3 H2O + hydrogen sulfide in the plastid. SULFITE-REDUCTASE-FERREDOXIN-RXN, encoded by GLYMA.12G019400 or GLYMA.11G093200.
- O-acetyl-L-serine + hydrogen sulfide -> H+ + Acetate + L-Cysteine in the plastid. ACSERLY-RXN, encoded by GLYMA.19G242300 or GLYMA.03G244800 or GLYMA.20G229000 or GLYMA.08G164600 or GLYMA.10G247900 or GLYMA.01G237900 or GLYMA.11G005800 or GLYMA.07G206800 or GLYMA.20G148100 or GLYMA.03G006700 or GLYMA.15G262500 or GLYMA.20G228900 or GLYMA.02G138400 or GLYMA.10G159700 or GLYMA.19G119200 or GLYMA.10G159800 or GLYMA.18G234600 or GLYMA.09G258000 or GLYMA.01G051100.
- coenzyme A + ATP + Acetate -> AMP + acetyl-CoA + diphosphate in the plastid. ACETATE--COA-LIGASE-RXN, encoded by GLYMA.15G135700 or GLYMA.09G029900 or GLYMA.07G242200 or GLYMA.17G031800 or GLYMA.07G242100 or GLYMA.08G115400 or GLYMA.06G208400 or GLYMA.05G155800 or GLYMA.15G207200 or GLYMA.19G107300 or GLYMA.16G044600 or GLYMA.05G157600 or GLYMA.08G113600 or GLYMA.04G144600.
- 3-methyl-2-oxobutanoate + acetyl-CoA + H2O -> H+ + coenzyme A + (2S)-2-isopropylmalate in the plastid. 2-ISOPROPYLMALATESYN-RXN, encoded by GLYMA.13G025200 or GLYMA.20G245300 or GLYMA.19G120600 or GLYMA.03G005700 or GLYMA.19G120400 or GLYMA.13G024700 or GLYMA.17G159700 or GLYMA.10G295400.
- (2S)-2-isopropylmalate -> H2O + 2-isopropylmaleate in the plastid. 3-isopropylmalate dehydratase, encoded by GLYMA.07G032200 or GLYMA.08G210500 or GLYMA.12G176600 or GLYMA.14G217300 or GLYMA.17G256100 or GLYMA.20G199600 or GLYMA.16G057900.
- H2O + 2-isopropylmaleate -> (2R,3S)-3-isopropylmalate in the plastid. 3-isopropylmalate dehydratase, encoded by GLYMA.07G032200 or GLYMA.08G210500 or GLYMA.12G176600 or GLYMA.14G217300 or GLYMA.17G256100 or GLYMA.20G199600 or GLYMA.16G057900.
- NAD+ + (2R,3S)-3-isopropylmalate -> H+ + NADH + (2S)-2-isopropyl-3-oxosuccinate in the plastid. 3-isopropylmalate dehydrogenase, encoded by GLYMA.15G005400 or GLYMA.13G367900 or GLYMA.11G079000.
- H+ + (2S)-2-isopropyl-3-oxosuccinate -> CARBON-DIOXIDE_p + 4-methyl-2-oxopentanoate in the plastid. RXN-7800, no gene assigned.
- 2-oxoglutarate + L-Leucine <-> L-glutamate + 4-methyl-2-oxopentanoate in the plastid. BRANCHED-CHAINAMINOTRANSFERLEU-RXN, encoded by GLYMA.01G196300 or GLYMA.08G063300 or GLYMA.07G186100 or GLYMA.08G063200 or GLYMA.11G045300 or GLYMA.08G063000 or GLYMA.04G049200 or GLYMA.07G186000 or GLYMA.06G050100 or GLYMA.01G027400 or GLYMA.02G037600 or GLYMA.07G168700 or GLYMA.10G156700 or GLYMA.03G240100.
- L-glutamate + N-acetyl-L-glutamate 5-semialdehyde -> 2-oxoglutarate + N-acetyl-L-ornithine in the plastid. ACETYLORNTRANSAM-RXN, encoded by GLYMA.07G118300 or GLYMA.10G255400.
- 2-oxoglutarate + L-ASPARTATE_p <-> L-glutamate + Oxaloacetate in the plastid. ASPAMINOTRANS-RXN, encoded by GLYMA.08G138800 or GLYMA.11G238300 or GLYMA.11G238200 or GLYMA.05G181000 or GLYMA.18G019100 or GLYMA.18G177700 or GLYMA.06G082400 or GLYMA.03G037700 or GLYMA.17G216000 or GLYMA.04G080700 or GLYMA.14G111800 or GLYMA.01G131100 or GLYMA.06G275700 or GLYMA.16G203600 or GLYMA.09G152700 or GLYMA.12G129700.
- 2-oxoglutarate + L-Isoleucine <-> L-glutamate + (S)-3-methyl-2-oxopentanoate in the plastid. Isoleucine transaminase, encoded by GLYMA.10G156700 or GLYMA.03G240100.
- 2-oxoglutarate + L-Valine <-> 3-methyl-2-oxobutanoate + L-glutamate in the plastid. Valine transaminase, encoded by GLYMA.10G156700 or GLYMA.03G240100.
- H+ + ATP + L-glutamate + tRNAGlu -> AMP + diphosphate + L-glutamyl-tRNAGlu in the plastid. GLURS_RXN_p, encoded by GLYMA.10G125700 or GLYMA.14G153800 or GLYMA.10G141500 or GLYMA.07G124000 or GLYMA.03G097900 or GLYMA.20G090100.
- N-acetyl-L-ornithine + L-glutamate -> N-acetyl-L-glutamate + L-ornithine in the plastid. GLUTAMATE-N-ACETYLTRANSFERASE-RXN, encoded by GLYMA.10G044300 or GLYMA.13G131900 or GLYMA.18G131800.
- ATP + N-acetyl-L-glutamate -> ADP + N-acetylglutamyl-phosphate in the plastid. ACETYLGLUTKIN-RXN, encoded by GLYMA.06G074900 or GLYMA.04G073800.
- L-ornithine + carbamoyl-phosphate <-> H+ + phosphate + L-citrulline in the plastid. ORNCARBAMTRANSFER-RXN, encoded by GLYMA.06G030600 or GLYMA.04G030500 or GLYMA.08G206400.
- ATP + L-glutamate + ammonium -> H+ + phosphate + ADP + L-glutamine in the plastid. GLUTAMINESYN-RXN, encoded by GLYMA.12G109200 or GLYMA.10G060200 or GLYMA.15G102000 or GLYMA.09G173200 or GLYMA.13G210800 or GLYMA.07G104500 or GLYMA.02G244000 or GLYMA.02G127500 or GLYMA.15G186600 or GLYMA.18G041100 or GLYMA.14G213300 or GLYMA.14G213200 or GLYMA.11G215500 or GLYMA.02G243900.
- L-glutamine + chorismate -> H+ + Pyruvate + L-glutamate + anthranilate in the plastid. ANTHRANSYN-RXN, encoded by GLYMA.16G058800 or GLYMA.20G012200 or GLYMA.07G175000 or GLYMA.20G103200 or GLYMA.10G286100 or GLYMA.18G028900 or GLYMA.18G028800.
- diphosphate + N-(5-phosphoribosyl)-anthranilate <-> anthranilate + 5-phospho-alpha;-D-ribose 1-diphosphate in the plastid. PRTRANS-RXN, encoded by GLYMA.08G283100 or GLYMA.04G184900.
- H+ + ATP + 5-phospho-alpha;-D-ribose 1-diphosphate -> diphosphate + 1-(5-phospho-beta;-D-ribosyl)-ATP in the plastid. ATPPHOSPHORIBOSYLTRANS-RXN, encoded by GLYMA.03G176400 or GLYMA.14G136800 or GLYMA.19G177100.
- H2O + 1-(5-phospho-beta;-D-ribosyl)-ATP -> 2 H+ + diphosphate + 1-(5-phospho-beta;-D-ribosyl)-AMP in the plastid. HISTPRATPHYD-RXN, encoded by GLYMA.11G241900 or GLYMA.16G046900.
- H2O + 1-(5-phospho-beta;-D-ribosyl)-AMP -> 1-(5-phospho-beta;-D-ribosyl)-5-[(5-phosphoribosylamino)methylideneamino]imidazole-4-carboxamide in the plastid. HISTCYCLOHYD-RXN, encoded by GLYMA.11G241900 or GLYMA.16G046900.
- 1-(5-phospho-beta;-D-ribosyl)-5-[(5-phosphoribosylamino)methylideneamino]imidazole-4-carboxamide <-> phosphoribulosylformimino-AICAR-P in the plastid. PRIBFAICARPISOM-RXN, encoded by GLYMA.10G072300 or GLYMA.02G054800 or GLYMA.13G153700.
- L-glutamine + phosphoribulosylformimino-AICAR-P -> H+ + L-glutamate + 5-amino-1-(5-phospho-D-ribosyl)imidazole-4-carboxamide + D-erythro-imidazole-glycerol-phosphate in the plastid. GLUTAMIDOTRANS-RXN, encoded by GLYMA.08G317500 or GLYMA.18G093200 or GLYMA.08G319400 or GLYMA.18G108400 or GLYMA.18G108300 or GLYMA.08G323300.
- D-erythro-imidazole-glycerol-phosphate -> H2O + imidazole acetol-phosphate in the plastid. IMIDPHOSDEHYD-RXN, encoded by GLYMA.20G145900 or GLYMA.02G118700 or GLYMA.10G248300.
- L-glutamate + imidazole acetol-phosphate -> 2-oxoglutarate + L-histidinol-phosphate in the plastid. HISTAMINOTRANS-RXN, encoded by GLYMA.16G155800.
- 2 a reduced ferredoxin + 2 H+ + 2-oxoglutarate + L-glutamine -> 2 an oxidized ferredoxin + 2 L-glutamate in the plastid. GLUTAMATE-SYNTHASE-FERREDOXIN-RXN, encoded by GLYMA.03G128300 or GLYMA.19G130800.
- ATP + L-glutamate + L-Cysteine -> H+ + phosphate + ADP + L-GAMMA-GLUTAMYLCYSTEINE_p in the plastid. GLUTCYSLIG-RXN, encoded by GLYMA.08G014300 or GLYMA.01G219900 or GLYMA.05G207600 or GLYMA.11G023600.
- ATP + L-glutamate -> ADP + gamma;-L-glutamyl 5-phosphate in the plastid. GLUTKIN-RXN, encoded by GLYMA.14G110800 or GLYMA.14G065600 or GLYMA.01G099800 or GLYMA.07G137300 or GLYMA.18G034300 or GLYMA.18G188000 or GLYMA.03G069400 or GLYMA.02G251100.
- acetyl-CoA + L-glutamate -> H+ + coenzyme A + N-acetyl-L-glutamate in the plastid. N-ACETYLTRANSFER-RXN, encoded by GLYMA.01G194700 or GLYMA.10G044300 or GLYMA.05G106300 or GLYMA.05G106200 or GLYMA.17G160300 or GLYMA.11G047200 or GLYMA.13G131900 or GLYMA.18G131800.
- 2-oxoglutarate + L-arogenate <-> L-glutamate + prephenate in the plastid. PREPHENATE-TRANSAMINE-RXN, encoded by GLYMA.08G138800 or GLYMA.11G238300 or GLYMA.11G238200 or GLYMA.05G181000 or GLYMA.18G019100 or GLYMA.18G177700.
- diphosphate + L-glutamate + 5-phospho-beta;-D-ribosylamine <-> H2O + L-glutamine + 5-phospho-alpha;-D-ribose 1-diphosphate in the plastid. PRPPAMIDOTRANS-RXN, encoded by GLYMA.09G222700 or GLYMA.04G007300 or GLYMA.12G036200 or GLYMA.09G222600 or GLYMA.12G036100.
- H2O + 2 ATP + hydrogen carbonate + L-glutamine -> 2 H+ + phosphate + 2 ADP + L-glutamate + carbamoyl-phosphate in the plastid. CARBPSYN-RXN, encoded by GLYMA.13G328600 or GLYMA.15G045100 or GLYMA.16G089200 or GLYMA.20G057200 or GLYMA.04G171000 or GLYMA.05G188500 or GLYMA.06G150000 or GLYMA.04G216000 or GLYMA.20G148800.
- L-ASPARTATE_p + carbamoyl-phosphate -> H+ + phosphate + N-carbamoyl-L-aspartate in the plastid. ASPCARBTRANS-RXN, encoded by GLYMA.14G021000 or GLYMA.02G293500 or GLYMA.09G110200 or GLYMA.08G086000 or GLYMA.05G131400.
- H+ + N-carbamoyl-L-aspartate -> H2O + DI-H-OROTATE_p in the plastid. DIHYDROOROT-RXN, encoded by GLYMA.06G291600 or GLYMA.16G076200 or GLYMA.12G114500.
- 2 H+ + ADP + carbamoyl-phosphate -> CARBON-DIOXIDE_p + ATP + ammonium in the plastid. CARBAMATE-KINASE-RXN, no gene assigned.
- CARBON-DIOXIDE_p + diphosphate + Nicotinate ribonucleotide -> 2 H+ + 5-phospho-alpha;-D-ribose 1-diphosphate + quinolinate in the plastid. QUINOPRIBOTRANS-RXN, encoded by GLYMA.07G165500 or GLYMA.09G118600 or GLYMA.02G238100.
- diphosphate + orotidine 5'-phosphate <-> 5-phospho-alpha;-D-ribose 1-diphosphate + Orotate in the plastid. OROPRIBTRANS-RXN, encoded by GLYMA.20G016900 or GLYMA.17G012700 or GLYMA.13G198700 or GLYMA.15G237000 or GLYMA.11G154200 or GLYMA.20G015500.
- CARBON-DIOXIDE_p + H2O + D-ribulose-1,5-bisphosphate -> 2 H+ + 2 3-phospho-D-glycerate in the plastid. RIBULOSE-BISPHOSPHATE-CARBOXYLASE-RXN, encoded by GLYMA.13G046200 or GLYMA.19G047000 or GLYMA.18G296900 or GLYMA.19G046800 or GLYMA.14G089500 or GLYMA.19G046600 or GLYMA.08G365300 or GLYMA.18G182200 or GLYMA.12G061600 or GLYMA.13G097100 or GLYMA.19G046900 or GLYMA.18G182300.
- 2-phospho-D-glycerate <-> 3-phospho-D-glycerate in the plastid. 3PGAREARR-RXN, encoded by GLYMA.09G270500 or GLYMA.18G219100 or GLYMA.18G279400.
- NAD+ + 3-phospho-D-glycerate <-> H+ + NADH + 3-phospho-hydroxypyruvate in the plastid. PGLYCDEHYDROG-RXN, encoded by GLYMA.10G261400 or GLYMA.07G003400 or GLYMA.20G129400 or GLYMA.08G223300 or GLYMA.13G372200.
- L-glutamate + 3-phospho-hydroxypyruvate -> 2-oxoglutarate + 3-phospho-L-serine in the plastid. PSERTRANSAM-RXN, encoded by GLYMA.19G232600 or GLYMA.02G041900 or GLYMA.01G159800 or GLYMA.11G084400.
- H+ + NADH + 2-oxoglutarate + L-glutamine -> NAD+ + 2 L-glutamate in the plastid. GLUTAMATE-SYNTHASE-NADH-RXN, encoded by GLYMA.08G269200 or GLYMA.18G066600 or GLYMA.04G236900 or GLYMA.14G162300 or GLYMA.06G127400 or GLYMA.19G065600.
- 2-oxoglutarate + L,L-diaminopimelate <-> H+ + H2O + L-glutamate + (S)-2,3,4,5-tetrahydrodipicolinate in the plastid. RXN-7737, encoded by GLYMA.08G180600 or GLYMA.07G185700 or GLYMA.08G063500 or GLYMA.15G051800 or GLYMA.14G167600 or GLYMA.14G167700.
- NAD+ + (S)-2,3,4,5-tetrahydrodipicolinate -> H+ + NADH + 2-3-DIHYDRODIPICOLINATE_p in the plastid. 2,3,4,5-tetrahydrodipicolinate:NAD(P)+ oxidoreductase, encoded by GLYMA.07G060300 or GLYMA.16G028900.
- 2-oxoglutarate + L-Tyrosine <-> L-glutamate + 4-hydroxyphenylpyruvate in the plastid. Tyrosine transaminase, encoded by GLYMA.09G152700 or GLYMA.01G027400 or GLYMA.02G037600 or GLYMA.16G203600.
- H2O + 3-phospho-L-serine -> phosphate + L-Serine in the plastid. RXN0-5114, encoded by GLYMA.06G203300 or GLYMA.04G162700.
- HOMO-CYS_p + L-Serine -> H2O + L-cystathionine in the plastid. CYSTATHIONINE-BETA-SYNTHASE-RXN, encoded by GLYMA.14G014000.
- H2O + L-cystathionine -> Pyruvate + ammonium + HOMO-CYS_p in the plastid. CYSTATHIONINE-BETA-LYASE-RXN, encoded by GLYMA.03G129700 or GLYMA.02G299900 or GLYMA.19G132000.
- 5-METHYL-THF_p + HOMO-CYS_p -> Tetrahydrofolate + L-Methionine in the plastid. HOMOCYSMETB12_RXN_p, no gene assigned.
- H+ + 2 Pyruvate -> CARBON-DIOXIDE_p + (S)-2-acetolactate in the plastid. ACETOLACTSYN-RXN, encoded by GLYMA.01G070700 or GLYMA.04G196100 or GLYMA.06G169700 or GLYMA.08G126100 or GLYMA.13G241000 or GLYMA.05G167700 or GLYMA.15G072500.
- H+ + hydrogen carbonate <-> CARBON-DIOXIDE_p + H2O in the plastid. RXN0-5224, no gene assigned.
- H+ + 2-oxobutanoate + Pyruvate -> CARBON-DIOXIDE_p + (S)-2-aceto-2-hydroxybutanoate in the plastid. 2-aceto-2-hydroxy-butyrate synthase, no gene assigned.
- Pyruvate + L-aspartate-semialdehyde -> H+ + 2 H2O + 2-3-DIHYDRODIPICOLINATE_p in the plastid. 4-hydroxy-tetrahydrodipicolinate synthase, encoded by GLYMA.18G221700 or GLYMA.03G022300 or GLYMA.09G268200 or GM-DAPA.
- H+ + D-glyceraldehyde 3-phosphate + Pyruvate -> CARBON-DIOXIDE_p + 1-deoxy-D-xylulose 5-phosphate in the plastid. DXS-RXN, encoded by GLYMA.04G069600 or GLYMA.17G066500 or GLYMA.18G148700 or GLYMA.08G277100 or GLYMA.13G213500 or GLYMA.13G093900 or GLYMA.08G277000 or GLYMA.09G200500 or GLYMA.07G252600 or GLYMA.14G135000 or GLYMA.15G099300 or GLYMA.06G071300 or GLYMA.17G021800.
- phosphate + ATP + Pyruvate -> H+ + AMP + phosphoenolpyruvate + diphosphate in the plastid. PYRUVATEORTHOPHOSPHATE-DIKINASE-RXN, encoded by GLYMA.17G020600 or GLYMA.07G253700 or GLYMA.06G252400.
- phosphoenolpyruvate + shikimate 3-phosphate -> phosphate + 5-enolpyruvyl-shikimate 3-phosphate in the plastid. 2.5.1.19-RXN, encoded by GLYMA.03G027400 or GLYMA.01G139600.
- 5-enolpyruvyl-shikimate 3-phosphate -> phosphate + chorismate in the plastid. CHORISMATE-SYNTHASE-RXN, encoded by GLYMA.10G211400 or GLYMA.20G179500.
- chorismate <-> prephenate in the plastid. CHORISMATEMUT-RXN, encoded by GLYMA.02G113000 or GLYMA.13G059400 or GLYMA.01G054500 or GLYMA.17G222700 or GLYMA.08G241000 or GLYMA.19G027100 or GLYMA.02G113100 or GLYMA.04G061100 or GLYMA.06G061700 or GLYMA.14G102700.
- L-glutamine + chorismate -> L-glutamate + 4-amino-4-deoxychorismate in the plastid. PABASYN-RXN, encoded by GLYMA.10G211600 or GLYMA.20G179400.
- 4-amino-4-deoxychorismate -> H+ + Pyruvate + P-AMINO-BENZOATE_p in the plastid. ADCLY-RXN, encoded by GLYMA.04G081000 or GLYMA.06G082700 or GLYMA.12G226400 or GLYMA.13G274400 or GLYMA.17G190800.
- H+ + Pyruvate + Enzyme-N6-lipoyl-L-lysine_p -> CARBON-DIOXIDE_p + Enzyme-N6-S-acetyldihydrolipoyl-L-lysine_p in the plastid. RXN0_1134_p, no gene assigned.
- acetyl-CoA + Enzyme-N6-dihydrolipoyl-L-lysine_p <-> coenzyme A + Enzyme-N6-S-acetyldihydrolipoyl-L-lysine_p in the plastid. RXN0_1133_p, no gene assigned.
- 2-phospho-D-glycerate <-> H2O + phosphoenolpyruvate in the plastid. 2PGADEHYDRAT-RXN, encoded by GLYMA.15G235300 or GLYMA.19G068500 or GLYMA.04G157000 or GLYMA.03G190500 or GLYMA.19G190900 or GLYMA.02G304200 or GLYMA.15G207600 or GLYMA.04G144300 or GLYMA.14G009600 or GLYMA.04G173400 or GLYMA.09G153900 or GLYMA.06G208200 or GLYMA.16G204600.
- H2O + phosphoenolpyruvate + D-erythrose 4-phosphate -> phosphate + 3-deoxy-D-arabino-heptulosonate-7-phosphate in the plastid. DAHPSYN-RXN, encoded by GLYMA.06G101700 or GLYMA.14G176600 or GLYMA.02G208400 or GLYMA.15G054700.
- 3-deoxy-D-arabino-heptulosonate-7-phosphate -> phosphate + 3-dehydroquinate in the plastid. 3-DEHYDROQUINATE-SYNTHASE-RXN, encoded by GLYMA.01G164300 or GLYMA.11G078700.
- 3-dehydroquinate -> H2O + 3-dehydroshikimate in the plastid. 3-DEHYDROQUINATE-DEHYDRATASE-RXN, encoded by GLYMA.03G242400 or GLYMA.19G239800 or GLYMA.20G230300 or GLYMA.01G082200 or GLYMA.08G264000.
- H+ + phosphoenolpyruvate + ADP -> ATP + Pyruvate in the plastid. PEPDEPHOS-RXN, encoded by GLYMA.10G227800 or GLYMA.20G189300 or GLYMA.10G141600 or GLYMA.20G136200 or GLYMA.12G072800 or GLYMA.10G201100 or GLYMA.08G226500 or GLYMA.07G224800 or GLYMA.10G065000 or GLYMA.02G165300 or GLYMA.10G178900 or GLYMA.13G061000 or GLYMA.16G152300 or GLYMA.02G071000 or GLYMA.13G149800 or GLYMA.05G000700 or GLYMA.16G173100 or GLYMA.01G200200 or GLYMA.20G211200 or GLYMA.02G071100 or GLYMA.10G255100 or GLYMA.09G126300 or GLYMA.20G164500 or GLYMA.03G189700 or GLYMA.20G024800 or GLYMA.19G000700 or GLYMA.02G165000 or GLYMA.19G190100 or GLYMA.11G041900 or GLYMA.05G095000 or GLYMA.05G098000.
- L-Serine + indole -> H2O + L-Tryptophan in the plastid. RXN0-2382, encoded by GLYMA.19G042400 or GLYMA.08G312300 or GLYMA.13G049500 or GLYMA.18G102800 or GLYMA.11G003500 or GLYMA.19G160800 or GLYMA.03G158400 or GLYMA.09G101000.
- acetyl-CoA + L-Serine -> coenzyme A + O-acetyl-L-serine in the plastid. SERINE-O-ACETTRAN-RXN, encoded by GLYMA.02G299100 or GLYMA.02G042000 or GLYMA.16G027700 or GLYMA.16G118800 or GLYMA.17G208800 or GLYMA.11G084100 or GLYMA.18G188200 or GLYMA.07G058800 or GLYMA.01G160000 or GLYMA.18G080000 or GLYMA.14G014700 or GLYMA.08G327400.
- ATP + 3-phospho-D-glycerate <-> 1,3-bisphospho-D-glycerate + ADP in the plastid. PHOSGLYPHOS-RXN, encoded by GLYMA.15G262100 or GLYMA.13G045400 or GLYMA.08G165500 or GLYMA.19G049700 or GLYMA.08G165400 or GLYMA.15G261900.
- D-glyceraldehyde 3-phosphate + phosphate + NAD+ <-> H+ + 1,3-bisphospho-D-glycerate + NADH in the plastid. GAPOXNPHOSPHN-RXN, encoded by GLYMA.16G044900 or GLYMA.19G106800 or GLYMA.16G150200 or GLYMA.06G015900 or GLYMA.04G015900 or GLYMA.09G099700 or GLYMA.19G078300 or GLYMA.16G081400 or GLYMA.06G172600 or GLYMA.04G193400 or GLYMA.03G092700 or GLYMA.04G193500 or GLYMA.18G009700 or GLYMA.11G247600 or GLYMA.06G172700 or GLYMA.05G073100.
- H2O + ATP + L-glutamine + N2-formyl-N1-(5-phospho-beta;-D-ribosyl)glycinamide -> H+ + phosphate + ADP + L-glutamate + 2-(formamido)-N1-(5-phospho-beta;-D-ribosyl)acetamidine in the plastid. FGAMSYN-RXN, encoded by GLYMA.11G221100 or GLYMA.18G036300.
- ATP + 2-(formamido)-N1-(5-phospho-beta;-D-ribosyl)acetamidine -> H+ + phosphate + ADP + 5-amino-1-(5-phospho-beta;-D-ribosyl)imidazole in the plastid. AIRS-RXN, encoded by GLYMA.08G001000 or GLYMA.05G192900.
- an oxidized ferredoxin + a reduced plastocyanin + Photon -> a reduced ferredoxin + an oxidized plastocyanin in the plastid. RXN490_3650_p, encoded by GLYMA.09G087700 or GLYMA.19G260600 or GLYMA.11G181100 or GLYMA.13G088500 or GLYMA.12G092000 or GLYMA.15G194300 or GLYMA.04G112800 or GLYMA.03G261500 or GLYMA.06G321900 or GLYMA.07G049000 or GLYMA.16G017600 or GLYMA.06G150300 or GLYMA.04G215800 or GLYMA.09G090100 or GLYMA.18G155300 or GLYMA.05G022900 or GLYMA.18G241700 or GLYMA.07G143800 or GLYMA.U016600 or GLYMA.09G144500 or GLYMA.06G224500 or GLYMA.09G250800.
- 2 H+ + PLASTOQUINOL-1_p + 2 an oxidized plastocyanin -> a plastoquinone + 4 Pumped-PROTON_p + 2 a reduced plastocyanin in the plastid. PLASTOQUINOL__PLASTOCYANIN_REDUCTASE_RXN_p, encoded by GLYMA.01G058600 or GLYMA.12G199400 or GLYMA.13G302900.
- 2 a reduced ferredoxin + 2 H+ + a plastoquinone -> 2 an oxidized ferredoxin + PLASTOQUINOL-1_p in the plastid. Ferredoxin Plastoquinone Reductase, no gene assigned.
- 2 PLASTOQUINOL-1_p + oxygen -> 2 H2O + 2 a plastoquinone in the plastid. Plastoquinol_Oxidase_p, no gene assigned.
- 2 a reduced ferredoxin + 6 H+ + a plastoquinone -> 2 an oxidized ferredoxin + PLASTOQUINOL-1_p + 4 Pumped-PROTON_p in the plastid. NADPH_Dehydrogenase_p, no gene assigned.
- 3 phosphate + 3 ADP + 14 Pumped-PROTON_p -> 11 H+ + 3 H2O + 3 ATP in the plastid. Plastidial ATP Synthase, no gene assigned.
- 2 H2O + 2 a plastoquinone + 4 Photon -> 2 PLASTOQUINOL-1_p + oxygen in the plastid. PSII-RXN, encoded by GLYMA.17G262400 or GLYMA.19G227400 or GLYMA.04G014500 or GLYMA.06G073600 or GLYMA.07G148400 or GLYMA.14G224100 or GLYMA.06G055500 or GLYMA.15G174200 or GLYMA.04G055300 or GLYMA.19G093600 or GLYMA.03G123100 or GLYMA.03G230300 or GLYMA.06G014500 or GLYMA.09G073900 or GLYMA.06G122400 or GLYMA.09G067700 or GLYMA.19G126700 or GLYMA.04G241000 or GLYMA.04G072300 or GLYMA.13G028200 or GLYMA.11G162200 or GLYMA.04G095000 or GLYMA.05G073600 or GLYMA.08G281300 or GLYMA.06G217900 or GLYMA.01G153500.
- 6 a reduced ferredoxin + 8 H+ + Nitrite -> 6 an oxidized ferredoxin + 2 H2O + ammonium in the plastid. FERREDOXIN--NITRITE-REDUCTASE-RXN, encoded by GLYMA.02G132100 or GLYMA.07G212800.
- 2 a reduced ferredoxin + 2 H+ + oxygen + Linoleoyl-ACPs_p -> 2 an oxidized ferredoxin + 2 H2O + Linolenoyl-ACPs_p in the plastid. Linolenoyl_ACP_desaturase_p, no gene assigned.
- H2O + Linolenoyl-ACPs_p -> H+ + a holo-[acyl-carrier protein] + Alpha-linolenate in the plastid. Alpha-Linolenoyl-ACP-hydrolase, no gene assigned.
- a holo-[acyl-carrier protein] + malonyl-CoA -> coenzyme A + a malonyl-[acp] in the plastid. MALONYL-COA-ACP-TRANSACYL-RXN, encoded by GLYMA.03G110900 or GLYMA.18G057700 or GLYMA.11G164500.
- H+ + acetyl-CoA + a malonyl-[acp] -> CARBON-DIOXIDE_p + coenzyme A + an acetoacetyl-[acp] in the plastid. 2.3.1.180-RXN, encoded by GLYMA.09G277400 or GLYMA.18G211400 or GLYMA.15G003100.
- H+ + a malonyl-[acp] + a butyryl-[acp] -> CARBON-DIOXIDE_p + a holo-[acyl-carrier protein] + a 3-oxo-hexanoyl-[acp] in the plastid. 3-oxo-hexanoyl-[acyl-carrier protein] synthase, encoded by GLYMA.05G129600 or GLYMA.08G084300 or GLYMA.18G270400.
- H+ + a malonyl-[acp] + a hexanoyl-[acyl-carrier-protein] -> CARBON-DIOXIDE_p + a holo-[acyl-carrier protein] + a 3-oxo-octanoyl-[acp] in the plastid. 3-oxo-octanoyl-[acyl-carrier protein] synthase, encoded by GLYMA.05G129600 or GLYMA.08G084300 or GLYMA.18G270400.
- H+ + a malonyl-[acp] + an octanoyl-[acp] -> CARBON-DIOXIDE_p + a holo-[acyl-carrier protein] + a 3-oxo-decanoyl-[acp] in the plastid. 3-oxo-decanoyl-[acyl-carrier protein] synthase, encoded by GLYMA.05G129600 or GLYMA.08G084300 or GLYMA.18G270400.
- H+ + a malonyl-[acp] + a decanoyl-[acp] -> CARBON-DIOXIDE_p + a holo-[acyl-carrier protein] + a 3-oxo-dodecanoyl-[acp] in the plastid. 3-oxo-dodecanoyl-[acyl-carrier protein] synthase, encoded by GLYMA.05G129600 or GLYMA.08G084300 or GLYMA.18G270400.
- H+ + a malonyl-[acp] + a dodecanoyl-[acp] -> CARBON-DIOXIDE_p + a holo-[acyl-carrier protein] + a 3-oxo-myristoyl-[acp] in the plastid. beta;-ketoacyl-acyl-carrier-protein synthase I, encoded by GLYMA.05G129600 or GLYMA.08G084300 or GLYMA.18G270400.
- H+ + a malonyl-[acp] + a myristoyl-[acp] -> CARBON-DIOXIDE_p + a holo-[acyl-carrier protein] + a 3-oxo-palmitoyl-[acp] in the plastid. 3-oxo-palmitoyl-[acyl-carrier protein] synthase, encoded by GLYMA.05G129600 or GLYMA.08G084300 or GLYMA.18G270400.
- 2 a reduced ferredoxin + 2 H+ + Oleoyl-ACPs_p + oxygen -> 2 an oxidized ferredoxin + 2 H2O + Linoleoyl-ACPs_p in the plastid. Linoleoyl_ACP_desaturase_p, no gene assigned.
- H2O + Linoleoyl-ACPs_p -> H+ + a holo-[acyl-carrier protein] + Linoleate in the plastid. Linoleoyl-ACP-hydrolase, no gene assigned.
- 2 a reduced ferredoxin + 2 H+ + 71-hydroxychlorophyll a -> 2 an oxidized ferredoxin + H2O + CHLOROPHYLL-A_p in the plastid. RXN-7679, encoded by GLYMA.10G128400 or GLYMA.20G079900.
- H+ + phytyl diphosphate + chlorophyllide a <-> diphosphate + CHLOROPHYLL-A_p in the plastid. RXN1F-66, encoded by GLYMA.16G098000 or GLYMA.18G203400 or GLYMA.07G152300 or GLYMA.16G098300.
- 2 a reduced ferredoxin + 2 H+ + oxygen + Stearoyl-ACPs_p -> 2 an oxidized ferredoxin + 2 H2O + Oleoyl-ACPs_p in the plastid. RXN_7903_p, no gene assigned.
- H2O + Oleoyl-ACPs_p -> H+ + a holo-[acyl-carrier protein] + OLEATE-CPD_p in the plastid. 3_1_2_14_RXN_p, encoded by GLYMA.08G349200 or GLYMA.17G120400 or GLYMA.06G168000 or GLYMA.05G012300 or GLYMA.04G151600 or GLYMA.06G168100 or GLYMA.06G211300 or GLYMA.04G197400 or GLYMA.20G122900 or GLYMA.04G197500 or GLYMA.10G268200 or GLYMA.18G167300.
- 2 a reduced ferredoxin + H+ + 2-C-methyl-D-erythritol-2,4-cyclodiphosphate -> 2 an oxidized ferredoxin + H2O + 1-hydroxy-2-methyl-2-(E)-butenyl 4-diphosphate in the plastid. RXN0-882, encoded by GLYMA.13G326400 or GLYMA.12G173200.
- H+ + NADH + 1-hydroxy-2-methyl-2-(E)-butenyl 4-diphosphate -> NAD+ + H2O + DELTA3-ISOPENTENYL-PP_p in the plastid. ISPH2-RXN, encoded by GLYMA.12G046000 or GLYMA.11G120900.
- DELTA3-ISOPENTENYL-PP_p + (2E,6E)-farnesyl diphosphate -> diphosphate + geranylgeranyl diphosphate in the plastid. FARNESYLTRANSTRANSFERASE-RXN, encoded by GLYMA.16G141700 or GLYMA.01G178300 or GLYMA.13G326600 or GLYMA.02G059000 or GLYMA.11G063900 or GLYMA.19G144800 or GLYMA.14G023000 or GLYMA.13G262200 or GLYMA.15G243100 or GLYMA.08G093400.
- DELTA3-ISOPENTENYL-PP_p + geranyl diphosphate -> diphosphate + (2E,6E)-farnesyl diphosphate in the plastid. FPPSYN-RXN, encoded by GLYMA.09G015600 or GLYMA.20G047100 or GLYMA.04G177500 or GLYMA.15G121400 or GLYMA.11G197200.
- DELTA3-ISOPENTENYL-PP_p + dimethylallyl diphosphate -> diphosphate + geranyl diphosphate in the plastid. GPPSYN-RXN, encoded by GLYMA.11G151600 or GLYMA.09G015600 or GLYMA.02G171800 or GLYMA.05G100400 or GLYMA.17G166000 or GLYMA.20G047100 or GLYMA.04G177500 or GLYMA.15G121400 or GLYMA.11G197200.
- DELTA3-ISOPENTENYL-PP_p <-> dimethylallyl diphosphate in the plastid. IPPISOM-RXN, encoded by GLYMA.13G072500 or GLYMA.09G250200 or GLYMA.18G242300.